A KEGG organism pathway
Organism: Sphingomonas sp. FARSPH (Prokaryotes > Bacteria > Alphaproteobacteria > Sphingomonas) (part 5 of 7)
Projected from a reference pathway through KEGG orthologs, so not all of it need apply to this organism.

Further reactions
- 5'-Methylthioadenosine <=> S-Methyl-5-thio-D-ribose 1-phosphate. 5'-Methylthioadenosine + Orthophosphate <=> Adenine + S-Methyl-5-thio-D-ribose 1-phosphate (R01402, EC 2.4.2.28). Catalysed by 5'-methylthioadenosine phosphorylase: mtnP (DM480_10200); purine-nucleoside/S-methyl-5'-thioadenosine phosphorylase / adenosine deaminase: pgeF.
- Phosphoenolpyruvate <=> Pyruvate. ATP + Pyruvate <=> ADP + Phosphoenolpyruvate (R00200, EC 2.7.1.40). Catalysed by pyruvate kinase: pyk (DM480_08545).
- Dolichyl phosphate D-mannose + [Protein]-L-serine <=> (Man)1 (Ser/Thr)1. Dolichyl phosphate D-mannose + [Protein]-L-serine <=> Dolichyl phosphate + G13027 (R07620, EC 2.4.1.109). Catalysed by dolichyl-phosphate-mannose-protein mannosyltransferase: DM480_04105.
- 5-Oxopentanoate <=> Glutarate. 5-Oxopentanoate + NAD+ + H2O <=> Glutarate + NADH + H+ (R02401, EC 1.2.1.20). Catalysed by succinate-semialdehyde dehydrogenase / glutarate-semialdehyde dehydrogenase: DM480_09090.
- Glutarate <=> Glutaryl-CoA. Glutarate + Succinyl-CoA <=> Glutaryl-CoA + Succinate (R13035, EC 2.8.3.-). Catalysed by glutaryl-CoA transferase: DM480_12220.
- Glutaryl-CoA <=> Crotonoyl-CoA. Glutaryl-CoA + Electron-transferring flavoprotein <=> Crotonoyl-CoA + Reduced electron-transferring flavoprotein + CO2 (R02488, EC 1.3.8.6). Catalysed by glutaryl-CoA dehydrogenase: DM480_12225.
- Delta1-Piperideine-2-carboxylate <=> L-Pipecolate. L-Pipecolate + NADP+ <=> Delta1-Piperideine-2-carboxylate + NADPH + H+ (R02203, EC 1.5.1.21). Catalysed by delta1-piperideine-2-carboxylate reductase: DM480_08810.
- Hydrogenobyrinate a,c diamide <=> Cob(II)yrinate a,c diamide. Hydrogenobyrinate a,c diamide + Cobalt ion + ATP + H2O <=> Cob(II)yrinate a,c diamide + Orthophosphate + ADP + H+ (R05227, EC 6.6.1.2). Catalysed by cobaltochelatase CobS: cobS (DM480_05660); cobaltochelatase CobT: cobT (DM480_05645).
- Hydroxypyruvate <=> D-Glycerate. D-Glycerate + NAD+ <=> Hydroxypyruvate + NADH + H+ (R01388, EC 1.1.1.26). Catalysed by glyoxylate reductase: DM480_13245.
- 2-Phosphoglycolate <=> Glycolate. 2-Phosphoglycolate + H2O <=> Glycolate + Orthophosphate (R01334, EC 3.1.3.18). Catalysed by phosphoglycolate phosphatase: DM480_10330, DM480_11855.
- Guanosine <=> alpha-D-Ribose 1-phosphate. Guanosine + Orthophosphate <=> Guanine + alpha-D-Ribose 1-phosphate (R02147, EC 2.4.2.1). Catalysed by purine-nucleoside/S-methyl-5'-thioadenosine phosphorylase / adenosine deaminase: pgeF.
- Demethylmenaquinol <=> Menaquinol. Demethylmenaquinol + S-Adenosyl-L-methionine <=> Menaquinol + S-Adenosyl-L-homocysteine (R09736, EC 2.1.1.163). Catalysed by demethylmenaquinone methyltransferase / 2-methoxy-6-polyprenyl-1,4-benzoquinol methylase: ubiE.
- beta-D-Glucuronoside <=> D-Glucuronate. H2O + beta-D-Glucuronoside <=> D-Glucuronate + Alcohol (R01478, EC 3.2.1.31). Catalysed by beta-glucuronidase: DM480_01810.
- Cob(II)yrinate a,c diamide <=> Adenosyl cobyrinate a,c diamide. 2 ATP + 2 Cob(II)yrinate a,c diamide + [Reduced NADPH---hemoprotein reductase] <=> 2 Triphosphate + 2 Adenosyl cobyrinate a,c diamide + [Oxidized NADPH---hemoprotein reductase] (R12184, EC 2.5.1.17). Catalysed by cob(I)alamin adenosyltransferase: DM480_05980.
- (GlcA)2 (GlcN)1 (GlcNAc)1 (S)3 <=> (GlcA)2 (GlcN)1 (GlcNAc)1 (S)2. G13036 + H2O <=> G13037 + Sulfate (R07814, EC 3.10.1.1). Catalysed by N-sulfoglucosamine sulfohydrolase: DM480_12050.
- (GlcA)2 (GlcNAc)1 (S)1 <=> (GlcA)1 (GlcNAc)1 (S)1. G13040 + H2O <=> G09660 + D-Glucuronate (R07818, EC 3.2.1.31). Catalysed by beta-glucuronidase: DM480_01810.
- 2-(1,2-Epoxy-1,2-dihydrophenyl)acetyl-CoA <=> 2-Oxepin-2(3H)-ylideneacetyl-CoA (R09837, EC 5.3.3.18). Catalysed by 2-(1,2-epoxy-1,2-dihydrophenyl)acetyl-CoA isomerase: DM480_02225.
- 3-Oxo-5,6-dehydrosuberyl-CoA <=> 5-Carboxy-2-pentenoyl-CoA. 3-Oxo-5,6-dehydrosuberyl-CoA + CoA <=> 5-Carboxy-2-pentenoyl-CoA + Acetyl-CoA (R09839, EC 2.3.1.223). Catalysed by 2-(1,2-epoxy-1,2-dihydrophenyl)acetyl-CoA isomerase: DM480_02225.
- 5-Carboxy-2-pentenoyl-CoA <=> (3S)-3-Hydroxyadipyl-CoA. 5-Carboxy-2-pentenoyl-CoA + H2O <=> (3S)-3-Hydroxyadipyl-CoA (R06942, EC 4.2.1.17). Catalysed by enoyl-CoA hydratase: DM480_09845.
- (3S)-3-Hydroxyadipyl-CoA <=> 3-Oxoadipyl-CoA. (3S)-3-Hydroxyadipyl-CoA + NAD+ <=> 3-Oxoadipyl-CoA + NADH + H+ (R06941, EC 1.1.1.157). Catalysed by 3-hydroxybutyryl-CoA dehydrogenase: DM480_06005.
- 3-Oxoadipyl-CoA <=> Succinyl-CoA. Succinyl-CoA + Acetyl-CoA <=> CoA + 3-Oxoadipyl-CoA (R00829, EC 2.3.1.16). Catalysed by acetyl-CoA acyltransferase: DM480_03235, DM480_15455.
- Coproporphyrin III <=> Fe-coproporphyrin III. Fe-coproporphyrin III + 2 H+ <=> Coproporphyrin III + Fe2+ (R11329, EC 4.99.1.9). Catalysed by protoporphyrin/coproporphyrin ferrochelatase: DM480_08395.
- Glycine <=> 5-Aminolevulinate. Succinyl-CoA + Glycine <=> 5-Aminolevulinate + CoA + CO2 (R00830, EC 2.3.1.37). Catalysed by 5-aminolevulinate synthase: hemA (DM480_04265).
- Anthraniloyl-CoA <=> 2-Methylquinolin-4-ol. Anthraniloyl-CoA + 2 Malonyl-CoA <=> 2-Methylquinolin-4-ol + 3 CO2 + 3 CoA (R12049, EC 2.3.1.-). Catalysed by acyl carrier protein: DM480_10985, DM480_15180.
- Indoleglycerol phosphate <=> Indole. Indoleglycerol phosphate <=> Indole + D-Glyceraldehyde 3-phosphate (R02340, EC 4.2.1.20). Catalysed by tryptophan synthase alpha chain: DM480_15330; tryptophan synthase beta chain: trpB.
- Acetate <=> Acetyl-CoA. ATP + Acetate + CoA <=> AMP + Diphosphate + Acetyl-CoA (R00235, EC 6.2.1.1). Catalysed by acetyl-CoA synthetase: acs (DM480_15420).
- 5,10-Methylenetetrahydrofolate <=> 5-Methyltetrahydrofolate. 5-Methyltetrahydrofolate + NAD+ <=> 5,10-Methylenetetrahydrofolate + NADH + H+ (R07168, EC 1.5.1.54). Catalysed by methylenetetrahydrofolate reductase (NADH): metF (DM480_03050).
- 2-trans,6-trans-Farnesal <=> Farnesoic acid. 2-trans,6-trans-Farnesal + NAD+ + H2O <=> Farnesoic acid + NADH + H+ (R08146, EC 1.2.1.3). Catalysed by aldehyde dehydrogenase (NAD+): DM480_12270.
- L-Threonine <=> 2-Oxobutanoate. L-Threonine <=> 2-Oxobutanoate + Ammonia (R00996, EC 4.3.1.19). Catalysed by threonine dehydratase: DM480_00860, DM480_02995.
- (Gal)1 (GlcNAc)2 (S)1 <=> (Gal)1 (GlcNAc)1 (S)1. G13074 + H2O <=> G01391 + N-Acetyl-D-glucosamine (R07809, EC 3.2.1.52). Catalysed by hexosaminidase: DM480_09425.
- (Gal)1 (GlcNAc)2 (S)2 <=> (Gal)1 (GlcNAc)1 (S)1. G13073 + H2O <=> G01391 + N-Acetyl-D-glucosamine 6-sulfate (R07810, EC 3.2.1.52). Catalysed by hexosaminidase: DM480_09425.
- L-Tryptophan <=> 7-Chloro-L-tryptophan. L-Tryptophan + FADH2 + Cl- + Oxygen + H+ <=> 7-Chloro-L-tryptophan + FAD + 2 H2O (R09570, EC 1.14.19.9). Catalysed by tryptophan 7-halogenase: DM480_00205, DM480_08710, DM480_08740, DM480_10120, DM480_12765.
- Ammonia <=> L-Glutamine. ATP + L-Glutamate + Ammonia <=> ADP + Orthophosphate + L-Glutamine (R00253, EC 6.3.1.2). Catalysed by glutamine synthetase: glnA (DM480_03470).
- (2R)-3-Sulfolactate <=> 3-Sulfopyruvate. (2R)-3-Sulfolactate + NAD+ <=> 3-Sulfopyruvate + NADH + H+ (R07136, EC 1.1.1.37). Catalysed by malate dehydrogenase: mdh.
- 3-Oxopropanoate <=> Acetyl-CoA. 3-Oxopropanoate + CoA + NAD+ <=> Acetyl-CoA + CO2 + NADH + H+ (R00705, EC 1.2.1.18, 1.2.1.27). Catalysed by malonate-semialdehyde dehydrogenase (acetylating) / methylmalonate-semialdehyde dehydrogenase: mmsA (DM480_08845).
- 3-Oxopropanoate <=> Acetyl-CoA. 3-Oxopropanoate + CoA + NADP+ <=> Acetyl-CoA + CO2 + NADPH + H+ (R00706, EC 1.2.1.18). Catalysed by malonate-semialdehyde dehydrogenase (acetylating) / methylmalonate-semialdehyde dehydrogenase: mmsA.
- Palmitoyl-CoA <=> 3-Dehydrosphinganine. Palmitoyl-CoA + L-Serine <=> 3-Dehydrosphinganine + CoA + CO2 (R01281, EC 2.3.1.50). Catalysed by serine palmitoyltransferase: DM480_10980.
- D-Galacturonate <=> D-Tagaturonate (R01983, EC 5.3.1.12). Catalysed by glucuronate isomerase: DM480_01820.
- Acetoacetate <=> (R)-3-Hydroxybutanoate. (R)-3-Hydroxybutanoate + NAD+ <=> Acetoacetate + NADH + H+ (R01361, EC 1.1.1.30). Catalysed by 3-hydroxybutyrate dehydrogenase: DM480_03110.
- L-Serine <=> Pyruvate. L-Serine <=> Pyruvate + Ammonia (R00220, EC 4.3.1.17, 4.3.1.19). Catalysed by L-serine dehydratase: DM480_01660; threonine dehydratase: DM480_00860, DM480_02995.
- 3-Aminopropanal <=> beta-Alanine. 3-Aminopropanal + NAD+ + H2O <=> beta-Alanine + NADH + H+ (R00904, EC 1.2.1.3). Catalysed by aldehyde dehydrogenase (NAD+): DM480_12270.
- 8-Amino-7-(carboxyamino)nonanoate <=> Dethiobiotin. 8-Amino-7-(carboxyamino)nonanoate + ATP <=> Dethiobiotin + ADP + Orthophosphate (R12934, EC 6.3.3.3). Catalysed by dethiobiotin synthetase: DM480_09510.
- D-Glucose 1-phosphate <=> CDP-glucose. CTP + D-Glucose 1-phosphate <=> Diphosphate + CDP-glucose (R00956, EC 2.7.7.33). Catalysed by glucose-1-phosphate cytidylyltransferase: DM480_17250.
- L-Histidine <=> Hercynine. L-Histidine + 3 S-Adenosyl-L-methionine + H+ <=> Hercynine + 3 S-Adenosyl-L-homocysteine (R01169, EC 2.1.1.44). Catalysed by L-histidine Nalpha-methyltransferase: egtD (DM480_05990).
- GlcNAc-pyrophosphoryldecaprenol + dTDP-L-rhamnose <=> Rhamnosyl-N-acetyl-glucosaminyl-decaprenyl diphosphate. dTDP-L-rhamnose + GlcNAc-pyrophosphoryldecaprenol <=> dTDP + Rhamnosyl-N-acetyl-glucosaminyl-decaprenyl diphosphate (R12077, EC 2.4.1.289). Catalysed by N-acetylglucosaminyl-diphospho-decaprenol L-rhamnosyltransferase: DM480_17285.
- 1D-myo-Inositol 3-phosphate <=> myo-Inositol. 1D-myo-Inositol 3-phosphate + H2O <=> myo-Inositol + Orthophosphate (R01187, EC 3.1.3.25). Catalysed by myo-inositol-1(or 4)-monophosphatase: DM480_02855, DM480_15765.
- L-Tyrosine <=> 3,4-Dihydroxy-L-phenylalanine. L-Tyrosine + Oxygen <=> 3,4-Dihydroxy-L-phenylalanine + H2O (R00731, EC 1.14.18.1). Catalysed by tyrosinase: DM480_12755.
- 6-Phospho-D-gluconate <=> 2-Dehydro-3-deoxy-6-phospho-D-gluconate. 6-Phospho-D-gluconate <=> 2-Dehydro-3-deoxy-6-phospho-D-gluconate + H2O (R02036, EC 4.2.1.12). Catalysed by phosphogluconate dehydratase: DM480_15150.
- 2-Oxo-2,3-dihydrofuran-5-acetate <=> 3-Oxoadipate. 2-Oxo-2,3-dihydrofuran-5-acetate + H2O <=> 3-Oxoadipate (R02991, EC 3.1.1.24). Catalysed by 3-oxoadipate enol-lactonase: DM480_12040.
- 1-Acyl-sn-glycerol 3-phosphate <=> Phosphatidate. Phosphatidate + CoA <=> 1-Acyl-sn-glycerol 3-phosphate + Acyl-CoA (R02241, EC 2.3.1.51). Catalysed by 1-acyl-sn-glycerol-3-phosphate acyltransferase: DM480_06325.
- (S)-1-Pyrroline-5-carboxylate <=> L-Proline. L-Proline + NAD+ <=> (S)-1-Pyrroline-5-carboxylate + NADH + H+ (R01248, EC 1.5.1.2). Catalysed by pyrroline-5-carboxylate reductase: DM480_00360.
- 3-(Methylthio)propanoyl-CoA <=> 3-(Methylthio)acryloyl-CoA. 3-(Methylthio)propanoyl-CoA + Acceptor <=> 3-(Methylthio)acryloyl-CoA + Reduced acceptor (R11130, EC 1.3.99.41). Catalysed by 3-(methylsulfanyl)propanoyl-CoA dehydrogenase: DM480_07865, DM480_13965, DM480_15465.
- Canthaxanthin <=> Phoenicoxanthin. Canthaxanthin + 2 Reduced ferredoxin + H+ + Oxygen <=> Phoenicoxanthin + 2 Oxidized ferredoxin + H2O (R07568, EC 1.14.15.24). Catalysed by beta-carotene 3-hydroxylase: DM480_06200.
- Phoenicoxanthin <=> Astaxanthin. Phoenicoxanthin + 2 Reduced ferredoxin + H+ + Oxygen <=> Astaxanthin + 2 Oxidized ferredoxin + H2O (R07572, EC 1.14.15.24). Catalysed by beta-carotene 3-hydroxylase: DM480_06200.
- Prephenate <=> 3-(4-Hydroxyphenyl)pyruvate. Prephenate + NAD+ <=> 3-(4-Hydroxyphenyl)pyruvate + CO2 + NADH + H+ (R01728, EC 1.3.1.12). Catalysed by cyclohexadieny/prephenate dehydrogenase: DM480_06320.
- Succinate semialdehyde <=> Succinate. Succinate semialdehyde + NAD+ + H2O <=> Succinate + NADH + H+ (R00713, EC 1.2.1.16). Catalysed by succinate-semialdehyde dehydrogenase / glutarate-semialdehyde dehydrogenase: DM480_09090.
- Succinate semialdehyde <=> Succinate. Succinate semialdehyde + NADP+ + H2O <=> Succinate + NADPH + H+ (R00714, EC 1.2.1.16, 1.2.1.79). Catalysed by succinate-semialdehyde dehydrogenase / glutarate-semialdehyde dehydrogenase: DM480_09090.
- L-Arogenate <=> L-Tyrosine. L-Arogenate + NAD+ <=> L-Tyrosine + CO2 + NADH + H+ (R00732, EC 1.3.1.43). Catalysed by cyclohexadieny/prephenate dehydrogenase: DM480_06320.
- L-Arogenate <=> L-Phenylalanine. L-Arogenate <=> L-Phenylalanine + H2O + CO2 (R00691, EC 4.2.1.51). Catalysed by prephenate dehydratase: DM480_09230.
- UDP-glucuronate <=> UDP-D-xylose. UDP-glucuronate <=> UDP-D-xylose + CO2 (R01384, EC 4.1.1.35). Catalysed by UDP-glucuronate decarboxylase: DM480_17290.
- 6-Dehydro-D-glucose <=> D-Glucose. D-Glucose + NADP+ <=> 6-Dehydro-D-glucose + NADPH + H+ (R12997, EC 1.1.1.432). Catalysed by 6-dehydroglucose reductase: DM480_09390.
- L-Ornithine <=> Putrescine. L-Ornithine <=> Putrescine + CO2 (R00670, EC 4.1.1.17). Catalysed by ornithine decarboxylase: DM480_00865.
- D-Arginine <=> 5-Guanidino-2-oxopentanoate. D-Arginine + Acceptor + H2O <=> 5-Guanidino-2-oxopentanoate + Ammonia + Reduced acceptor (R11018, EC 1.4.99.6). Catalysed by D-arginine dehydrogenase: DM480_03375.
- Hexadecanoic acid <=> Palmitoyl-CoA. ATP + Hexadecanoic acid + CoA <=> AMP + Palmitoyl-CoA + Diphosphate (R01280, EC 6.2.1.3). Catalysed by long-chain-fatty-acid---CoA ligase: DM480_10890, DM480_15450.
- Ubiquinone + NADH + H+ => Ubiquinol + NAD+. Ubiquinone + NADH + H+ + 4 H+ <=> Ubiquinol + NAD+ + 4 H+ (R11945, EC 7.1.1.2). Catalysed by NADH-quinone oxidoreductase subunit E: DM480_15735; NADH-quinone oxidoreductase subunit F: DM480_15730; NADH-quinone oxidoreductase subunit G: DM480_15720; NADH-quinone oxidoreductase subunit H: DM480_15715; NADH-quinone oxidoreductase subunit I: DM480_15710; NADH-quinone oxidoreductase subunit J: DM480_15705; NADH-quinone oxidoreductase subunit K: DM480_15700; NADH-quinone oxidoreductase subunit L: DM480_15695; NADH-quinone oxidoreductase subunit M: DM480_15690; NADH-quinone oxidoreductase subunit N: DM480_15685.
- D-Ribose 5-phosphate <=> 5-Phospho-alpha-D-ribose 1-diphosphate. ATP + D-Ribose 5-phosphate <=> AMP + 5-Phospho-alpha-D-ribose 1-diphosphate (R01049, EC 2.7.6.1). Catalysed by ribose-phosphate pyrophosphokinase: DM480_06210.
- 2-Oxoadipate <=> Glutaryl-CoA. 2-Oxoadipate + CoA + NAD+ <=> Glutaryl-CoA + CO2 + NADH + H+ (R01933, EC 1.2.1.-). Catalysed by dihydrolipoyl dehydrogenase: lpdA; 2-oxoglutarate dehydrogenase E2 component (dihydrolipoamide succinyltransferase): DM480_11230.
- Malonyl-[acyl-carrier protein] + Hexadecanoyl-[acp] <=> 3-Oxostearoyl-[acp]. Hexadecanoyl-[acp] + Malonyl-[acyl-carrier protein] <=> 3-Oxostearoyl-[acp] + Acyl-carrier protein + CO2 (R07762, EC 2.3.1.179). Catalysed by 3-oxoacyl-[acyl-carrier-protein] synthase II: fabF.
- 3-Oxostearoyl-[acp] <=> (3R)-3-Hydroxyoctadecanoyl-[acyl-carrier protein]. 3-Oxostearoyl-[acp] + NADPH + H+ <=> (3R)-3-Hydroxyoctadecanoyl-[acyl-carrier protein] + NADP+ (R07763, EC 1.1.1.100). Catalysed by 3-oxoacyl-[acyl-carrier protein] reductase: DM480_00335, DM480_11155, fabG.
- (3R)-3-Hydroxyoctadecanoyl-[acyl-carrier protein] <=> (2E)-Octadecenoyl-[acp]. (3R)-3-Hydroxyoctadecanoyl-[acyl-carrier protein] <=> (2E)-Octadecenoyl-[acp] + H2O (R07764, EC 2.3.1.-, 4.2.1.-). Catalysed by 3-hydroxyacyl-[acyl-carrier-protein] dehydratase: fabZ.
- (2E)-Octadecenoyl-[acp] <=> Octadecanoyl-[acyl-carrier protein]. (2E)-Octadecenoyl-[acp] + NADH + H+ <=> Octadecanoyl-[acyl-carrier protein] + NAD+ (R07765, EC 1.3.1.9). Catalysed by enoyl-[acyl-carrier protein] reductase I: DM480_09285; enoyl-[acyl-carrier protein] reductase II: DM480_05175.
- Retinol <=> Retinal. Retinol + NAD+ <=> Retinal + NADH + H+ (R02124, EC 1.1.1.1). Catalysed by S-(hydroxymethyl)glutathione dehydrogenase / alcohol dehydrogenase: DM480_00090, DM480_04935, DM480_14720; alcohol dehydrogenase, propanol-preferring: DM480_16120.
- Links beta-Carotene and Zeaxanthin. beta-Carotene + 4 Reduced ferredoxin + 2 H+ + 2 Oxygen <=> Zeaxanthin + 4 Oxidized ferredoxin + 2 H2O (R09747, EC 1.14.15.24). Catalysed by beta-carotene 3-hydroxylase: DM480_06200.
- CoA <=> Acyl-carrier protein. CoA + Apo-[acyl-carrier protein] <=> Adenosine 3',5'-bisphosphate + Acyl-carrier protein (R01625, EC 2.7.8.7, 2.7.8.-). Catalysed by holo-[acyl-carrier protein] synthase: DM480_05230; 4'-phosphopantetheinyl transferase: DM480_05490, DM480_14220.
- Pantetheine 4'-phosphate <=> Dephospho-CoA. Dephospho-CoA + H2O <=> Pantetheine 4'-phosphate + AMP (R03036, EC 3.6.1.9). Catalysed by nucleoside triphosphate diphosphatase: DM480_14555.
- Acetoacetyl-CoA <=> Acetoacetate. Succinyl-CoA + Acetoacetate <=> Succinate + Acetoacetyl-CoA (R00410, EC 2.8.3.5). Catalysed by 3-oxoacid CoA-transferase subunit A: DM480_11650; 3-oxoacid CoA-transferase subunit B: DM480_11665.
- Acetoacetyl-CoA <=> (S)-3-Hydroxybutanoyl-CoA. (S)-3-Hydroxybutanoyl-CoA + NADP+ <=> Acetoacetyl-CoA + NADPH + H+ (R01976, EC 1.1.1.157). Catalysed by 3-hydroxybutyryl-CoA dehydrogenase: DM480_06005.
- (R)-3-Hydroxybutanoyl-CoA <=> Poly-beta-hydroxybutyrate. n (R)-3-Hydroxybutanoyl-CoA <=> Poly-beta-hydroxybutyrate + n CoA (R04254, EC 2.3.1.304). Catalysed by poly[(R)-3-hydroxyalkanoate] polymerase subunit PhaC: DM480_03815, DM480_08325.
- Poly-beta-hydroxybutyrate <=> (R)-3-((R)-3-Hydroxybutanoyloxy)butanoate. Poly-beta-hydroxybutyrate + H2O <=> Poly[(R)-3-hydroxybutanoate]x + (R)-3-((R)-3-Hydroxybutanoyloxy)butanoate (R05118, EC 3.1.1.75). Catalysed by poly(3-hydroxybutyrate) depolymerase: DM480_03245.
- Episterol <=> 5,7,24(28)-Ergostatrienol. Episterol + 2 Ferrocytochrome b5 + Oxygen + 2 H+ <=> 5,7,24(28)-Ergostatrienol + 2 Ferricytochrome b5 + 2 H2O (R07505). Catalysed by Delta7-sterol 5-desaturase: DM480_06120.
- Propanoyl-CoA <=> 2-Methylacetoacetyl-CoA. Propanoyl-CoA + Acetyl-CoA <=> CoA + 2-Methylacetoacetyl-CoA (R00927, EC 2.3.1.16). Catalysed by acetyl-CoA acyltransferase: DM480_03235, DM480_15455.
- Propanoyl-CoA <=> Enzyme N6-(S-propyldihydrolipoyl)lysine. Propanoyl-CoA + Enzyme N6-(dihydrolipoyl)lysine <=> CoA + Enzyme N6-(S-propyldihydrolipoyl)lysine (R10998, EC 2.3.1.168). Catalysed by 2-oxoisovalerate dehydrogenase E2 component (dihydrolipoyl transacylase): DM480_02505.
- 2,5-Dichloro-4-oxohex-2-enedioate <=> 2,5-Dichloro-carboxymethylenebut-2-en-4-olide. 2,5-Dichloro-carboxymethylenebut-2-en-4-olide + H2O <=> 2,5-Dichloro-4-oxohex-2-enedioate (R06835, EC 3.1.1.45). Catalysed by carboxymethylenebutenolidase: DM480_06880.
- L-Glutamate <=> L-Glutamine. L-Glutamine + H2O <=> L-Glutamate + Ammonia (R00256, EC 3.5.1.2, 6.3.5.5). Catalysed by glutaminase: DM480_12905; carbamoyl-phosphate synthase large subunit: DM480_00560; carbamoyl-phosphate synthase small subunit: DM480_00565; phosphoribosylformylglycinamidine synthase subunit PurQ / glutaminase: DM480_01745.
- L-Glutamate <=> D-Glutamate (R00260, EC 5.1.1.3). Catalysed by glutamate racemase: DM480_04270.
- 2-Oxoglutarate <=> L-Glutamate. 2 L-Glutamate + NADP+ <=> L-Glutamine + 2-Oxoglutarate + NADPH + H+ (R00114, EC 1.4.1.13). Catalysed by glutamate synthase (NADPH) large chain: DM480_07350; glutamate synthase (NADPH) small chain: DM480_07340.
- L-Glutamate <=> (S)-1-Pyrroline-5-carboxylate. (S)-1-Pyrroline-5-carboxylate + NAD+ + 2 H2O <=> L-Glutamate + NADH + H+ (R00707, EC 1.2.1.88). Catalysed by RHH-type transcriptional regulator, proline utilization regulon repressor / proline dehydrogenase / delta 1-pyrroline-5-carboxylate dehydrogenase: putA.
- 2-Oxoglutarate <=> L-Glutamate. L-Glutamate + NAD+ + H2O <=> 2-Oxoglutarate + Ammonia + NADH + H+ (R00243, EC 1.4.1.2). Catalysed by glutamate dehydrogenase: DM480_05610.
- (4R)-4-Hydroxy-2-oxoglutarate <=> L-erythro-4-Hydroxyglutamate. L-erythro-4-Hydroxyglutamate + 2-Oxoglutarate <=> (4R)-4-Hydroxy-2-oxoglutarate + L-Glutamate (R05052, EC 2.6.1.1). Catalysed by aspartate aminotransferase: DM480_07385.
- L-erythro-4-Hydroxyglutamate <=> L-1-Pyrroline-3-hydroxy-5-carboxylate. L-1-Pyrroline-3-hydroxy-5-carboxylate + NAD+ + 2 H2O <=> L-erythro-4-Hydroxyglutamate + NADH + H+ (R04444, EC 1.2.1.88). Catalysed by RHH-type transcriptional regulator, proline utilization regulon repressor / proline dehydrogenase / delta 1-pyrroline-5-carboxylate dehydrogenase: putA.
- L-erythro-4-Hydroxyglutamate <=> L-1-Pyrroline-3-hydroxy-5-carboxylate. L-1-Pyrroline-3-hydroxy-5-carboxylate + NADP+ + 2 H2O <=> L-erythro-4-Hydroxyglutamate + NADPH + H+ (R04445, EC 1.2.1.88). Catalysed by RHH-type transcriptional regulator, proline utilization regulon repressor / proline dehydrogenase / delta 1-pyrroline-5-carboxylate dehydrogenase: putA.
- L-erythro-4-Hydroxyglutamate <=> L-4-Hydroxyglutamate semialdehyde. L-erythro-4-Hydroxyglutamate + NADH + H+ <=> L-4-Hydroxyglutamate semialdehyde + NAD+ + H2O (R05051, EC 1.2.1.88). Catalysed by RHH-type transcriptional regulator, proline utilization regulon repressor / proline dehydrogenase / delta 1-pyrroline-5-carboxylate dehydrogenase: putA.
- Glycine <=> L-Threonine. L-Threonine <=> Glycine + Acetaldehyde (R00751, EC 4.1.2.48). Catalysed by threonine aldolase: DM480_00975, DM480_08250.
- Ammonia <=> Hydroxylamine. Ammonia + NAD+ + H2O <=> Hydroxylamine + NADH + H+ (R00143, EC 1.7.99.1). Catalysed by hydroxylamine reductase: DM480_16130.
- (S)-Lactate <=> Acetate. (S)-Lactate + Oxygen <=> Acetate + CO2 + H2O (R00319, EC 1.13.12.4). Catalysed by lactate 2-monooxygenase: DM480_02070.
- Acetate <=> Acetyl adenylate. ATP + Acetate <=> Diphosphate + Acetyl adenylate (R00316, EC 6.2.1.1). Catalysed by acetyl-CoA synthetase: acs.
- Acetyl adenylate <=> Acetyl-CoA. Acetyl adenylate + CoA <=> AMP + Acetyl-CoA (R00236, EC 6.2.1.1). Catalysed by acetyl-CoA synthetase: acs.
- Acetaldehyde <=> Acetate. Acetaldehyde + NAD+ + H2O <=> Acetate + NADH + H+ (R00710, EC 1.2.1.3). Catalysed by aldehyde dehydrogenase (NAD+): DM480_12270.
- alpha-D-Ribose 1,2-cyclic phosphate 5-phosphate <=> D-Ribose 1,5-bisphosphate. alpha-D-Ribose 1,2-cyclic phosphate 5-phosphate + H2O <=> D-Ribose 1,5-bisphosphate (R10205, EC 3.1.4.55). Catalysed by phosphoribosyl 1,2-cyclic phosphate phosphodiesterase: DM480_14050.
- Pyruvate <=> (R)-Lactate. (R)-Lactate + 2 Ferricytochrome c <=> Pyruvate + 2 Ferrocytochrome c + 2 H+ (R00197, EC 1.1.2.4). Catalysed by D-lactate dehydrogenase (cytochrome): DM480_14360.
- Pyruvate <=> Acetyl-CoA. Pyruvate + CoA + NAD+ <=> Acetyl-CoA + CO2 + NADH + H+ (R00209, EC 1.2.1.104). Catalysed by pyruvate dehydrogenase E1 component subunit alpha: pdhA (DM480_13985); pyruvate dehydrogenase E1 component subunit beta: DM480_13990; dihydrolipoyl dehydrogenase: lpdA; pyruvate dehydrogenase E2 component (dihydrolipoyllysine-residue acetyltransferase): DM480_02895.
- Pyruvate <=> L-Cysteine. L-Cysteine + H2O <=> Hydrogen sulfide + Pyruvate + Ammonia (R00782, EC 4.4.1.13, 4.4.1.28). Catalysed by cysteine-S-conjugate beta-lyase: metC; L-cysteine desulfidase: DM480_00290.
- L-Cystine <=> Thiocysteine. L-Cystine + H2O <=> Pyruvate + Ammonia + Thiocysteine (R02408, EC 4.4.1.13). Catalysed by cysteine-S-conjugate beta-lyase: metC.
- L-Cysteate <=> 3-Sulfopyruvate. L-Cysteate + 2-Oxoglutarate <=> 3-Sulfopyruvate + L-Glutamate (R02433, EC 2.6.1.1). Catalysed by aspartate aminotransferase: DM480_07385.
- D-Alanine <=> D-Alanyl-D-alanine. ATP + 2 D-Alanine <=> ADP + Orthophosphate + D-Alanyl-D-alanine (R01150, EC 6.3.2.4). Catalysed by D-alanine-D-alanine ligase: DM480_11480.
- Pyruvate <=> Mercaptopyruvate. Mercaptopyruvate + Thioredoxin <=> Hydrogen sulfide + Pyruvate + Thioredoxin disulfide (R03105, EC 2.8.1.2). Catalysed by thiosulfate/3-mercaptopyruvate sulfurtransferase: DM480_09765.
- 3-Sulfinylpyruvate <=> 3-Sulfino-L-alanine. 3-Sulfino-L-alanine + 2-Oxoglutarate <=> 3-Sulfinylpyruvate + L-Glutamate (R02619, EC 2.6.1.1). Catalysed by aspartate aminotransferase: DM480_07385.
- L-Cysteine + [Enzyme]-cysteine <=> [Enzyme]-S-sulfanylcysteine. [Enzyme]-cysteine + L-Cysteine <=> [Enzyme]-S-sulfanylcysteine + L-Alanine (R07460, EC 2.8.1.7). Catalysed by cysteine desulfurase: DM480_00835, DM480_00840.
- Mercaptopyruvate <=> L-Cysteine. L-Cysteine + 2-Oxoglutarate <=> Mercaptopyruvate + Glutamate (R00896, EC 2.6.1.1). Catalysed by aspartate aminotransferase: DM480_07385.
- Phosphoenolpyruvate <=> Pyruvate. Nucleoside triphosphate + Pyruvate <=> NDP + Phosphoenolpyruvate (R02320, EC 2.7.1.40). Catalysed by pyruvate kinase: pyk.
- Oxaloacetate <=> L-Aspartate. L-Aspartate + H2O + Oxygen <=> Oxaloacetate + Ammonia + Hydrogen peroxide (R00357, EC 1.4.3.16). Catalysed by L-aspartate oxidase: DM480_06520.
- Glyoxylate <=> Glycolate. Glycolate + NAD+ <=> Glyoxylate + NADH + H+ (R00717, EC 1.1.1.26). Catalysed by glyoxylate reductase: DM480_13245.
- 2-Oxoglutarate <=> Succinyl-CoA. 2-Oxoglutarate + CoA + NAD+ <=> Succinyl-CoA + CO2 + NADH + H+ (R08549, EC 1.2.1.105). Catalysed by 2-oxoglutarate dehydrogenase E1 component: sucA; dihydrolipoyl dehydrogenase: lpdA; 2-oxoglutarate dehydrogenase E2 component (dihydrolipoamide succinyltransferase): DM480_11230.
- D-Glutamate <=> D-Glutamine. D-Glutamine + H2O <=> D-Glutamate + Ammonia (R01579, EC 3.5.1.2). Catalysed by glutaminase: DM480_12905; phosphoribosylformylglycinamidine synthase subunit PurQ / glutaminase: DM480_01745.
- 5'-Methylthioadenosine <=> 5'-S-Methyl-5'-thioinosine. 5'-Methylthioadenosine + H2O <=> 5'-S-Methyl-5'-thioinosine + Ammonia (R09660, EC 3.5.4.31). Catalysed by 5-methylthioadenosine/S-adenosylhomocysteine deaminase: DM480_04835, DM480_04840.
- 2-Hydroxy-2,4-pentadienoate <=> 2-Hydroxy-6-oxonona-2,4-diene-1,9-dioate. 2-Hydroxy-2,4-pentadienoate + Succinate <=> 2-Hydroxy-6-oxonona-2,4-diene-1,9-dioate + H2O (R02603, EC 3.7.1.14). Catalysed by 2-hydroxy-6-oxonona-2,4-dienedioate hydrolase: DM480_04905.
- 2-Methylpropanoyl-CoA <=> 2-Methylprop-2-enoyl-CoA. 2-Methylpropanoyl-CoA + Acceptor <=> 2-Methylprop-2-enoyl-CoA + Reduced acceptor (R02661, EC 1.3.8.7). Catalysed by acyl-CoA dehydrogenase: DM480_00095.
- 2-Methylprop-2-enoyl-CoA <=> (S)-3-Hydroxyisobutyryl-CoA. 2-Methylprop-2-enoyl-CoA + H2O <=> (S)-3-Hydroxyisobutyryl-CoA (R04224, EC 4.2.1.17). Catalysed by enoyl-CoA hydratase: DM480_09845.
- (S)-3-Hydroxyisobutyrate <=> (S)-Methylmalonate semialdehyde. (S)-3-Hydroxyisobutyrate + NAD+ <=> (S)-Methylmalonate semialdehyde + NADH + H+ (R05066, EC 1.1.1.31). Catalysed by 3-hydroxyisobutyrate dehydrogenase: mmsB (DM480_08865).
- (S)-Methylmalonate semialdehyde <=> Propanoyl-CoA. (S)-Methylmalonate semialdehyde + CoA + NAD+ <=> Propanoyl-CoA + CO2 + NADH + H+ (R00935, EC 1.2.1.27). Catalysed by malonate-semialdehyde dehydrogenase (acetylating) / methylmalonate-semialdehyde dehydrogenase: mmsA.
- (S)-Methylmalonate semialdehyde <=> Methylmalonate. (S)-Methylmalonate semialdehyde + NAD+ + H2O <=> Methylmalonate + NADH + H+ (R03869, EC 1.2.1.3). Catalysed by aldehyde dehydrogenase (NAD+): DM480_12270.
- 2-Methylpropanoyl-CoA <=> [Dihydrolipoyllysine-residue (2-methylpropanoyl)transferase] S-(2-methylpropanoyl)dihydrolipoyllysine. 2-Methylpropanoyl-CoA + Enzyme N6-(dihydrolipoyl)lysine <=> CoA + [Dihydrolipoyllysine-residue (2-methylpropanoyl)transferase] S-(2-methylpropanoyl)dihydrolipoyllysine (R02662, EC 2.3.1.168). Catalysed by 2-oxoisovalerate dehydrogenase E2 component (dihydrolipoyl transacylase): DM480_02505.
- Phenylpyruvate <=> 2-Hydroxyphenylacetate. Phenylpyruvate + Oxygen <=> 2-Hydroxyphenylacetate + CO2 (R01372, EC 1.13.11.27). Catalysed by 4-hydroxyphenylpyruvate dioxygenase: hppD.
- 2-Phenylacetamide <=> Phenylacetic acid. 2-Phenylacetamide + H2O <=> Phenylacetic acid + Ammonia (R02540, EC 3.5.1.4). Catalysed by amidase: DM480_10495.
- L-Phenylalanine <=> 2-Phenylacetamide. L-Phenylalanine + Oxygen <=> 2-Phenylacetamide + CO2 (R00698, EC 1.11.1.21). Catalysed by catalase-peroxidase: katG (DM480_10785), katG (DM480_12850), katG (DM480_16775).
- L-Phenylalanine <=> L-Tyrosine. Tetrahydrobiopterin + L-Phenylalanine + Oxygen <=> Dihydrobiopterin + L-Tyrosine + H2O (R01795, EC 1.14.16.1). Catalysed by phenylalanine-4-hydroxylase: DM480_02125.
- L-Tyrosine + 3,4-Dihydroxy-L-phenylalanine <=> Dopaquinone. 3,4-Dihydroxy-L-phenylalanine + L-Tyrosine + Oxygen <=> Dopaquinone + 3,4-Dihydroxy-L-phenylalanine + H2O (R02078, EC 1.14.18.1). Catalysed by tyrosinase: DM480_12755.
- Mandelonitrile <=> Prunasin. Prunasin + H2O <=> Mandelonitrile + D-Glucose (R02558, EC 3.2.1.21). Catalysed by beta-glucosidase: DM480_08695, DM480_09415, DM480_11090, DM480_12785; beta-glucosidase: DM480_12080.
- Prunasin <=> Amygdalin. Prunasin + D-Glucose <=> Amygdalin + H2O (R02985, EC 3.2.1.21). Catalysed by beta-glucosidase: DM480_08695, DM480_09415, DM480_11090, DM480_12785; beta-glucosidase: DM480_12080.
- Quercetin <=> Isoquercitrin. Isoquercitrin + H2O <=> Quercetin + beta-D-Glucose (R13065, EC 3.2.1.21). Catalysed by beta-glucosidase: DM480_08695, DM480_09415, DM480_11090, DM480_12785; beta-glucosidase: DM480_12080.
- 4-Coumaryl alcohol <=> p-Hydroxyphenyl lignin (R04007, EC 1.11.1.21). Catalysed by catalase-peroxidase: katG.
- Coniferyl alcohol <=> Guaiacyl lignin (R02596, EC 1.11.1.21). Catalysed by catalase-peroxidase: katG.
- Sinapyl alcohol <=> Syringyl lignin (R03919, EC 1.11.1.21). Catalysed by catalase-peroxidase: katG.
- Itaconate <=> Itaconyl-CoA. ATP + Itaconate + CoA <=> ADP + Orthophosphate + Itaconyl-CoA (R02404, EC 6.2.1.5). Catalysed by succinyl-CoA synthetase alpha subunit: DM480_11220; succinyl-CoA synthetase beta subunit: DM480_06195.
- GTP <=> GMP. GTP + H2O <=> GMP + Diphosphate (R00426, EC 3.6.1.9). Catalysed by nucleoside triphosphate diphosphatase: DM480_14555.
- GTP <=> Guanosine 3'-diphosphate 5'-triphosphate. ATP + GTP <=> AMP + Guanosine 3'-diphosphate 5'-triphosphate (R00429, EC 2.7.6.5). Catalysed by GTP diphosphokinase / guanosine-3',5'-bis(diphosphate) 3'-diphosphatase: DM480_08300.
- Guanosine 3'-diphosphate 5'-triphosphate <=> Guanosine 3',5'-bis(diphosphate). Guanosine 3'-diphosphate 5'-triphosphate + H2O <=> Guanosine 3',5'-bis(diphosphate) + Orthophosphate (R03409, EC 3.6.1.11, 3.6.1.40). Catalysed by exopolyphosphatase / guanosine-5'-triphosphate,3'-diphosphate pyrophosphatase: DM480_07025, DM480_14655.
- Guanosine 3',5'-bis(diphosphate) <=> GDP. Guanosine 3',5'-bis(diphosphate) + H2O <=> GDP + Diphosphate (R00336, EC 3.1.7.2). Catalysed by GTP diphosphokinase / guanosine-3',5'-bis(diphosphate) 3'-diphosphatase: DM480_08300.

Name of this pathway: Metabolic pathways - Sphingomonas sp. FARSPH
KEGG pathway sphf01100
